# Biosynthesis of secondary metabolites - Halorhabdus sp. SVX81 (part 2 of 2)
KEGG pathway hasv01110
Organism: Halorhabdus sp. SVX81 (Prokaryotes > Archaea > Methanobacteriota > Halorhabdus)
Projected from a reference pathway through KEGG orthologs, so not all of it need apply to this organism.

## Further reactions
* trans,trans-Farnesyl diphosphate <=> Presqualene diphosphate. 2 trans,trans-Farnesyl diphosphate <=> Diphosphate + Presqualene diphosphate (R00702, EC 2.5.1.21). Catalysed by farnesyl-diphosphate farnesyltransferase: fdfT (SVXHr_0692).
* Presqualene diphosphate <=> Squalene. Presqualene diphosphate + NADPH + H+ <=> Diphosphate + Squalene + NADP+ (R02872, EC 2.5.1.21). Catalysed by farnesyl-diphosphate farnesyltransferase: fdfT.
* Geranylgeranyl diphosphate <=> Prephytoene diphosphate. 2 Geranylgeranyl diphosphate <=> Diphosphate + Prephytoene diphosphate (R02065, EC 2.5.1.32). Catalysed by 15-cis-phytoene synthase: crtB (SVXHr_1463).
* Prephytoene diphosphate <=> 15-cis-Phytoene. Prephytoene diphosphate <=> Diphosphate + 15-cis-Phytoene (R04218, EC 2.5.1.32). Catalysed by 15-cis-phytoene synthase: crtB.
* 2-Phosphoglycolate <=> Glycolate. 2-Phosphoglycolate + H2O <=> Glycolate + Orthophosphate (R01334, EC 3.1.3.18). Catalysed by phosphoglycolate phosphatase: gph3 (SVXHr_1520); phosphoglycolate phosphatase: pgp (SVXHr_0455).
* Glycine <=> L-Serine. 5,10-Methylenetetrahydrofolate + Glycine + H2O <=> Tetrahydrofolate + L-Serine (R00945, EC 2.1.2.1). Catalysed by glycine hydroxymethyltransferase: glyA (SVXHr_1638).
* Glycine <=> Ammonia. Glycine + Tetrahydrofolate + NAD+ <=> 5,10-Methylenetetrahydrofolate + Ammonia + CO2 + NADH + H+ (R01221, EC 1.4.1.27). Catalysed by dihydrolipoyl dehydrogenase: lpd2 (SVXHr_2699).
* 4-Hydroxy-3-polyprenylbenzoate <=> 2-Polyprenylphenol. 2-Polyprenylphenol + CO2 <=> 4-Hydroxy-3-polyprenylbenzoate (R04985, EC 4.1.1.98). Catalysed by flavin prenyltransferase: ubiX.
* Indoleglycerol phosphate <=> Indole. Indoleglycerol phosphate <=> Indole + D-Glyceraldehyde 3-phosphate (R02340, EC 4.2.1.20). Catalysed by tryptophan synthase alpha chain: trpA; tryptophan synthase beta chain: trpB, trpB2.
* L-Methionine <=> S-Adenosyl-L-methionine. Orthophosphate + Diphosphate + S-Adenosyl-L-methionine <=> ATP + L-Methionine + H2O (R00177, EC 2.5.1.6). Catalysed by S-adenosylmethionine synthetase: metK (SVXHr_1082).
* Acetyl-CoA + Oxaloacetate <=> Citrate. Citrate + CoA <=> Acetyl-CoA + H2O + Oxaloacetate (R00351, EC 2.3.3.1, 2.3.3.5). Catalysed by citrate synthase: gltA2 (SVXHr_0106), gltA3 (SVXHr_2023).
* Citrate <=> cis-Aconitate. Citrate <=> cis-Aconitate + H2O (R01325, EC 4.2.1.3). Catalysed by aconitate hydratase: acnA (SVXHr_2703).
* cis-Aconitate <=> Isocitrate. Isocitrate <=> cis-Aconitate + H2O (R01900, EC 4.2.1.3). Catalysed by aconitate hydratase: acnA.
* D-Glucose 1-phosphate <=> dTDP-glucose. dTTP + D-Glucose 1-phosphate <=> Diphosphate + dTDP-glucose (R02328, EC 2.7.7.24). Catalysed by glucose-1-phosphate thymidylyltransferase: aglF (SVXHr_0474), rfbA (SVXHr_0561), gcd1 (SVXHr_0626), gcd1-3 (SVXHr_1866); UDP-N-acetylglucosamine diphosphorylase / glucose-1-phosphate thymidylyltransferase / UDP-N-acetylgalactosamine diphosphorylase / glucosamine-1-phosphate N-acetyltransferase / galactosamine-1-phosphate N-acetyltransferase: gcd1-2 (SVXHr_1663).
* L-Arogenate <=> L-Phenylalanine. L-Arogenate <=> L-Phenylalanine + H2O + CO2 (R00691, EC 4.2.1.51). Catalysed by prephenate dehydratase: pheA.
* trans,trans-Farnesyl diphosphate <=> di-trans,poly-cis-Undecaprenyl diphosphate. trans,trans-Farnesyl diphosphate + 8 Isopentenyl diphosphate <=> di-trans,poly-cis-Undecaprenyl diphosphate + 8 Diphosphate (R06447, EC 2.5.1.31). Catalysed by undecaprenyl diphosphate synthase: uppS (SVXHr_1521).
* Acetate <=> Acetyl-CoA. ATP + Acetate + CoA <=> AMP + Diphosphate + Acetyl-CoA (R00235, EC 6.2.1.1). Catalysed by acetyl-CoA synthetase: acs (SVXHr_1728).
* cis-beta-D-Glucosyl-2-hydroxycinnamate <=> cis-2-Hydroxycinnamate. cis-beta-D-Glucosyl-2-hydroxycinnamate + H2O <=> cis-2-Hydroxycinnamate + D-Glucose (R04998, EC 3.2.1.21). Catalysed by beta-glucosidase: bglX2 (SVXHr_0257), bglX3 (SVXHr_0447), bglX4 (SVXHr_0562), bglX7 (SVXHr_1739).
* Malonyl-CoA <=> Dodecanoyl-[acyl-carrier protein]. Malonyl-CoA + Acetyl-CoA <=> Dodecanoyl-[acyl-carrier protein] (R11671). Catalysed by 3-oxoacyl-[acyl-carrier protein] reductase: fabG (SVXHr_0602), fabG3 (SVXHr_1256), fabG12 (SVXHr_2886).
* L-Aspartate <=> Oxaloacetate. L-Aspartate + 2-Oxoglutarate <=> Oxaloacetate + L-Glutamate (R00355, EC 2.6.1.1). Catalysed by aspartate aminotransferase: aspB2, aspB3.
* Glycerone phosphate <=> sn-Glycerol 1-phosphate. sn-Glycerol 1-phosphate + NAD+ <=> Glycerone phosphate + NADH + H+ (R05679, EC 1.1.1.261). Catalysed by glycerol-1-phosphate dehydrogenase [NAD(P)+]: egsA (SVXHr_0991).
* sn-Glycerol 1-phosphate <=> 3-(O-Geranylgeranyl)-sn-glycerol 1-phosphate. Geranylgeranyl diphosphate + sn-Glycerol 1-phosphate <=> Diphosphate + 3-(O-Geranylgeranyl)-sn-glycerol 1-phosphate (R04158, EC 2.5.1.41). Catalysed by phosphoglycerol geranylgeranyltransferase: SVXHr_1625.
* 2,3-Bis-(O-geranylgeranyl)-sn-glycerol 1-phosphate <=> CDP-2,3-bis-(O-geranylgeranyl)-sn-glycerol. CTP + 2,3-Bis-(O-geranylgeranyl)-sn-glycerol 1-phosphate <=> Diphosphate + CDP-2,3-bis-(O-geranylgeranyl)-sn-glycerol (R08966, EC 2.7.7.67). Catalysed by CDP-2,3-bis-(O-geranylgeranyl)-sn-glycerol synthase: carS (SVXHr_0699).
* CDP-2,3-bis-(O-geranylgeranyl)-sn-glycerol <=> 2,3-Bis-(O-geranylgeranyl)-sn-glycero-1-phospho-L-serine. CDP-2,3-bis-(O-geranylgeranyl)-sn-glycerol + L-Serine <=> CMP + 2,3-Bis-(O-geranylgeranyl)-sn-glycero-1-phospho-L-serine (R10255, EC 2.7.8.38). Catalysed by archaetidylserine synthase: pssA (SVXHr_0873).
* Glycerone phosphate <=> sn-Glycerol 1-phosphate. sn-Glycerol 1-phosphate + NADP+ <=> Glycerone phosphate + NADPH + H+ (R05680, EC 1.1.1.261). Catalysed by glycerol-1-phosphate dehydrogenase [NAD(P)+]: egsA.
* Pyruvate <=> Phosphoenolpyruvate. ATP + Pyruvate <=> ADP + Phosphoenolpyruvate (R00200, EC 2.7.1.40). Catalysed by pyruvate kinase: ppsA (SVXHr_0154).
* Pyruvate <=> Acetyl-CoA. Pyruvate + CoA + NAD+ <=> Acetyl-CoA + CO2 + NADH + H+ (R00209, EC 1.2.1.104). Catalysed by dihydrolipoyl dehydrogenase: lpd2.
* Pyruvate <=> Acetyl-CoA. 2 Reduced ferredoxin + Acetyl-CoA + CO2 + 2 H+ <=> 2 Oxidized ferredoxin + Pyruvate + CoA (R01196, EC 1.2.7.1, 1.2.7.11). Catalysed by pyruvate ferredoxin oxidoreductase alpha subunit: porA (SVXHr_0148), porA3 (SVXHr_1725); pyruvate ferredoxin oxidoreductase beta subunit: porB (SVXHr_0147), porB3 (SVXHr_1726); pyruvate ferredoxin oxidoreductase delta subunit: porD (SVXHr_0149); pyruvate ferredoxin oxidoreductase gamma subunit: porG (SVXHr_0150); 2-oxoglutarate/2-oxoacid ferredoxin oxidoreductase subunit alpha: porA2 (SVXHr_0728); 2-oxoglutarate/2-oxoacid ferredoxin oxidoreductase subunit beta: porB2 (SVXHr_0727).
* 4-Coumarate <=> 4-Hydroxystyrene. 4-Coumarate <=> 4-Hydroxystyrene + CO2 (R02952, EC 4.1.1.102). Catalysed by flavin prenyltransferase: ubiX.
* Sinapyl alcohol <=> Syringyl lignin (R03919, EC 1.11.1.21). Catalysed by catalase-peroxidase: katG (SVXHr_1822).
* L-Tyrosine <=> 3-(4-Hydroxyphenyl)pyruvate. L-Tyrosine + 2-Oxoglutarate <=> 3-(4-Hydroxyphenyl)pyruvate + L-Glutamate (R00734, EC 2.6.1.1, 2.6.1.9). Catalysed by aspartate aminotransferase: aspB2, aspB3; histidinol-phosphate aminotransferase: hisC.
* L-Tyrosine <=> Tyramine. L-Tyrosine <=> Tyramine + CO2 (R00736, EC 4.1.1.25). Catalysed by tyrosine decarboxylase / aspartate 1-decarboxylase: mfnA.
* Coniferyl alcohol <=> Guaiacyl lignin (R02596, EC 1.11.1.21). Catalysed by catalase-peroxidase: katG.
* 4-Coumaryl alcohol <=> p-Hydroxyphenyl lignin (R04007, EC 1.11.1.21). Catalysed by catalase-peroxidase: katG.
* 2-Oxoglutarate <=> (R)-2-Hydroxybutane-1,2,4-tricarboxylate. Acetyl-CoA + H2O + 2-Oxoglutarate <=> (R)-2-Hydroxybutane-1,2,4-tricarboxylate + CoA (R00271, EC 2.3.3.14). Catalysed by methanogen homocitrate synthase: leuA (SVXHr_0597).
* 2-Oxoglutarate <=> Succinyl-CoA. 2 Reduced ferredoxin + Succinyl-CoA + CO2 + 2 H+ <=> 2 Oxidized ferredoxin + 2-Oxoglutarate + CoA (R01197, EC 1.2.7.11, 1.2.7.3). Catalysed by 2-oxoglutarate/2-oxoacid ferredoxin oxidoreductase subunit alpha: porA2; 2-oxoglutarate/2-oxoacid ferredoxin oxidoreductase subunit beta: porB2.
* 2-Oxoglutarate <=> Succinyl-CoA. 2-Oxoglutarate + CoA + NAD+ <=> Succinyl-CoA + CO2 + NADH + H+ (R08549, EC 1.2.1.105). Catalysed by dihydrolipoyl dehydrogenase: lpd2.
* L-Glutamate <=> 2-Oxoglutarate. 2 L-Glutamate + NADP+ <=> L-Glutamine + 2-Oxoglutarate + NADPH + H+ (R00114, EC 1.4.1.13). Catalysed by glutamate synthase (NADPH) small chain: gltD (SVXHr_1985).
* L-Glutamate <=> L-Glutamyl 5-phosphate. ATP + L-Glutamate <=> ADP + L-Glutamyl 5-phosphate (R00239, EC 2.7.2.11). Catalysed by glutamate 5-kinase: proB (SVXHr_0254).
* Uroporphyrinogen I <=> Coproporphyrinogen I. Uroporphyrinogen I <=> Coproporphyrinogen I + 4 CO2 (R04972, EC 4.1.1.37). Catalysed by uroporphyrinogen decarboxylase: hemE.
* Coproporphyrinogen III <=> Coproporphyrin III. Coproporphyrinogen III + 3 Oxygen <=> Coproporphyrin III + 3 Hydrogen peroxide (R04178, EC 1.3.3.15). Catalysed by protoporphyrinogen/coproporphyrinogen III oxidase: hemY2.
* Heme <=> Heme O. Heme + H2O + trans,trans-Farnesyl diphosphate <=> Heme O + Diphosphate (R07411, EC 2.5.1.141). Catalysed by heme o synthase: ctaB (SVXHr_2074).
* Heme O <=> Heme A. Heme O + H2O + 2 Acceptor <=> Heme A + 2 Reduced acceptor (R07412, EC 1.17.99.9). Catalysed by heme a synthase: ctaA (SVXHr_1571).
* 3-Phospho-D-glycerate <=> 3-Phospho-D-glyceroyl phosphate. ATP + 3-Phospho-D-glycerate <=> ADP + 3-Phospho-D-glyceroyl phosphate (R01512, EC 2.7.2.3). Catalysed by phosphoglycerate kinase: pgk (SVXHr_2013).
* 3-Phospho-D-glycerate <=> 3-Phosphonooxypyruvate. 3-Phospho-D-glycerate + NAD+ <=> 3-Phosphonooxypyruvate + NADH + H+ (R01513, EC 1.1.1.95). Catalysed by D-3-phosphoglycerate dehydrogenase / 2-oxoglutarate reductase: serA (SVXHr_0134), serA2 (SVXHr_0281).
* L-Serine <=> Pyruvate. L-Serine <=> Pyruvate + Ammonia (R00220, EC 4.3.1.19). Catalysed by threonine dehydratase: ilvA (SVXHr_0103).
* L-Serine <=> O-Phospho-L-serine. O-Phospho-L-serine + H2O <=> L-Serine + Orthophosphate (R00582, EC 3.1.3.3). Catalysed by phosphoserine phosphatase: serB (SVXHr_1352).
* 2-(2'-Methylthio)ethylmalic acid <=> 3-(2'-Methylthio)ethylmalic acid (R08620, EC 4.2.1.170). Catalysed by 3-isopropylmalate/(R)-2-methylmalate dehydratase large subunit: leuC.
* 2-Oxo-5-methylthiopentanoic acid <=> Homomethionine. 2-Oxo-5-methylthiopentanoic acid + L-Amino acid <=> Homomethionine + 2-Oxo acid (R08622, EC 2.6.1.-). Catalysed by branched-chain amino acid aminotransferase: ilvE, ilvE2, ilvE3.
* L-Homocysteine <=> L-Methionine. 5-Methyltetrahydropteroyltri-L-glutamate + L-Homocysteine <=> Tetrahydropteroyltri-L-glutamate + L-Methionine (R04405, EC 2.1.1.14). Catalysed by 5-methyltetrahydropteroyltriglutamate--homocysteine methyltransferase: metE (SVXHr_1426), metE2 (SVXHr_1427).
* D-Glycerate <=> 2-Phospho-D-glycerate. D-Glycerate + ATP <=> 2-Phospho-D-glycerate + ADP (R08572, EC 2.7.1.165). Catalysed by glycerate 2-kinase: gckA (SVXHr_2105).
* 2-Phospho-D-glycerate <=> Phosphoenolpyruvate. 2-Phospho-D-glycerate <=> Phosphoenolpyruvate + H2O (R00658, EC 4.2.1.11). Catalysed by enolase 1/2/3: eno (SVXHr_2050).
* 2-Phospho-D-glycerate <=> 3-Phospho-D-glycerate (R01518, EC 5.4.2.12). Catalysed by 2,3-bisphosphoglycerate-independent phosphoglycerate mutase: gpmI (SVXHr_0033).
* Ammonia <=> L-Glutamine. L-Glutamine + H2O <=> L-Glutamate + Ammonia (R00256, EC 3.5.1.2, 6.3.5.5). Catalysed by carbamoyl-phosphate synthase large subunit: carB; carbamoyl-phosphate synthase small subunit: carA; phosphoribosylformylglycinamidine synthase subunit PurQ / glutaminase: purQ (SVXHr_2346).
* L-Proline <=> (S)-1-Pyrroline-5-carboxylate. L-Proline + NAD+ <=> (S)-1-Pyrroline-5-carboxylate + NADH + H+ (R01248, EC 1.5.1.2). Catalysed by pyrroline-5-carboxylate reductase: proC (SVXHr_0252).
* L-Proline <=> (S)-1-Pyrroline-5-carboxylate. L-Proline + NADP+ <=> (S)-1-Pyrroline-5-carboxylate + NADPH + H+ (R01251, EC 1.5.1.2). Catalysed by pyrroline-5-carboxylate reductase: proC.
* ATP + Glycerol <=> ADP + sn-Glycerol 3-phosphate (R00847, EC 2.7.1.30). Catalysed by glycerol kinase: glpK (SVXHr_0157).
* ADP <=> ATP. ATP + NDP <=> ADP + Nucleoside triphosphate (R00331, EC 2.7.4.6). Catalysed by nucleoside-diphosphate kinase: ndk (SVXHr_0846).
* L-Glutamate 5-semialdehyde <=> L-Glutamyl 5-phosphate. L-Glutamate 5-semialdehyde + Orthophosphate + NADP+ <=> L-Glutamyl 5-phosphate + NADPH + H+ (R03313, EC 1.2.1.41). Catalysed by glutamate-5-semialdehyde dehydrogenase: proA (SVXHr_0255).
* sn-Glycerol 3-phosphate <=> Glycerone phosphate. sn-Glycerol 3-phosphate + FAD <=> Glycerone phosphate + FADH2 (R00848, EC 1.1.5.3). Catalysed by glycerol-3-phosphate dehydrogenase: glpA (SVXHr_0158), glpA2 (SVXHr_0914); glycerol-3-phosphate dehydrogenase subunit B: glpB (SVXHr_0159); glycerol-3-phosphate dehydrogenase subunit C: glpC (SVXHr_0160).
* D-Ribulose 5-phosphate <=> D-Xylulose 5-phosphate (R01529, EC 5.1.3.1). Catalysed by ribulose-phosphate 3-epimerase: rpe (SVXHr_0783).
* D-Fructose 1,6-bisphosphate <=> Glycerone phosphate + D-Glyceraldehyde 3-phosphate (R01068, EC 4.1.2.13). Catalysed by fructose-bisphosphate aldolase, class II: fbaA (SVXHr_1947); fructose-bisphosphate aldolase / 2-amino-3,7-dideoxy-D-threo-hept-6-ulosonate synthase: SVXHr_0435.
* D-Glyceraldehyde 3-phosphate <=> Glycerone phosphate (R01015, EC 5.3.1.1). Catalysed by triosephosphate isomerase (TIM): tpiA (SVXHr_0773), tpiA2 (SVXHr_1223).
* D-Glyceraldehyde 3-phosphate <=> 3-Phospho-D-glyceroyl phosphate. D-Glyceraldehyde 3-phosphate + Orthophosphate + NAD+ <=> 3-Phospho-D-glyceroyl phosphate + NADH + H+ (R01061, EC 1.2.1.12). Catalysed by glyceraldehyde 3-phosphate dehydrogenase (phosphorylating): gapA (SVXHr_2014).
* D-Glyceraldehyde 3-phosphate + D-Fructose 6-phosphate <=> D-Erythrose 4-phosphate + D-Xylulose 5-phosphate. D-Fructose 6-phosphate + D-Glyceraldehyde 3-phosphate <=> D-Erythrose 4-phosphate + D-Xylulose 5-phosphate (R01067, EC 2.2.1.1). Catalysed by transketolase: tktA1 (SVXHr_0768), tktA2 (SVXHr_0769).
* D-Glyceraldehyde 3-phosphate + Sedoheptulose 7-phosphate <=> D-Xylulose 5-phosphate + D-Ribose 5-phosphate. Sedoheptulose 7-phosphate + D-Glyceraldehyde 3-phosphate <=> D-Ribose 5-phosphate + D-Xylulose 5-phosphate (R01641, EC 2.2.1.1). Catalysed by transketolase: tktA1, tktA2.
* D-Ribose 5-phosphate <=> 5-Phospho-alpha-D-ribose 1-diphosphate. ATP + D-Ribose 5-phosphate <=> AMP + 5-Phospho-alpha-D-ribose 1-diphosphate (R01049, EC 2.7.6.1). Catalysed by ribose-phosphate pyrophosphokinase: prsA (SVXHr_0083), prsA2 (SVXHr_0782).
* D-Ribose 5-phosphate <=> D-Ribulose 5-phosphate (R01056, EC 5.3.1.6). Catalysed by ribose 5-phosphate isomerase A: rpiA (SVXHr_0785).
* D-Glyceraldehyde 3-phosphate + Sedoheptulose 7-phosphate <=> D-Erythrose 4-phosphate + D-Fructose 6-phosphate. Sedoheptulose 7-phosphate + D-Glyceraldehyde 3-phosphate <=> D-Erythrose 4-phosphate + D-Fructose 6-phosphate (R08575, EC 2.2.1.2). Catalysed by transaldolase: talA (SVXHr_0770).
* L-Aspartate 4-semialdehyde + 6-Deoxy-5-ketofructose 1-phosphate <=> 2-Amino-3,7-dideoxy-D-threo-hept-6-ulosonic acid. L-Aspartate 4-semialdehyde + 6-Deoxy-5-ketofructose 1-phosphate <=> 2-Amino-3,7-dideoxy-D-threo-hept-6-ulosonic acid + Hydroxypyruvaldehyde phosphate (R08568, EC 2.2.1.10). Catalysed by fructose-bisphosphate aldolase / 2-amino-3,7-dideoxy-D-threo-hept-6-ulosonate synthase: SVXHr_0435.
* 2-Amino-3,7-dideoxy-D-threo-hept-6-ulosonic acid <=> 3-Dehydroquinate. 2-Amino-3,7-dideoxy-D-threo-hept-6-ulosonic acid + H2O + NAD+ <=> 3-Dehydroquinate + Ammonia + NADH + H+ (R08569, EC 1.4.1.24). Catalysed by 3-dehydroquinate synthase II: SVXHr_0434.
* 2-Oxoadipate <=> Glutaryl-CoA. 2-Oxoadipate + CoA + NAD+ <=> Glutaryl-CoA + CO2 + NADH + H+ (R01933, EC 1.2.1.-). Catalysed by dihydrolipoyl dehydrogenase: lpd2.
* Indole <=> L-Tryptophan. L-Serine + Indole <=> L-Tryptophan + H2O (R00674, EC 4.2.1.20). Catalysed by tryptophan synthase alpha chain: trpA; tryptophan synthase beta chain: trpB, trpB2.
* L-Arginine <=> Agmatine. L-Arginine <=> Agmatine + CO2 (R00566, EC 4.1.1.19). Catalysed by arginine decarboxylase: pdaD (SVXHr_0955).
* Agmatine <=> Putrescine. Agmatine + H2O <=> Putrescine + Urea (R01157, EC 3.5.3.11). Catalysed by agmatinase: speB (SVXHr_0934).
* Prephenate <=> 3-(4-Hydroxyphenyl)pyruvate. Prephenate + NAD+ <=> 3-(4-Hydroxyphenyl)pyruvate + CO2 + NADH + H+ (R01728, EC 1.3.1.12). Catalysed by prephenate dehydrogenase: tyrA (SVXHr_1311).
* Isocitrate <=> Oxalosuccinate. Isocitrate + NADP+ <=> Oxalosuccinate + NADPH + H+ (R01899, EC 1.1.1.42). Catalysed by isocitrate dehydrogenase: icd (SVXHr_1301).
* Oxalosuccinate <=> 2-Oxoglutarate. Oxalosuccinate <=> 2-Oxoglutarate + CO2 (R00268, EC 1.1.1.42). Catalysed by isocitrate dehydrogenase: icd.
* (S)-Malate <=> Fumarate. (S)-Malate <=> Fumarate + H2O (R01082, EC 4.2.1.2). Catalysed by fumarate hydratase, class II: fumC (SVXHr_1920).
* alpha-D-Glucose 6-phosphate <=> beta-D-Glucose 6-phosphate (R02739, EC 5.3.1.9). Catalysed by glucose-6-phosphate isomerase: pgi (SVXHr_2425).
* alpha-D-Glucose 6-phosphate <=> beta-D-Fructose 6-phosphate (R02740, EC 5.3.1.9). Catalysed by glucose-6-phosphate isomerase: pgi.
* alpha-D-Glucose 6-phosphate <=> D-Fructose 6-phosphate (R13199, EC 5.3.1.9). Catalysed by glucose-6-phosphate isomerase: pgi.
* D-Glucose 6-phosphate <=> D-Glucose. ATP + D-Glucose <=> ADP + D-Glucose 6-phosphate (R00299, EC 2.7.1.2). Catalysed by glucokinase: nagC (SVXHr_0155).
* D-Glucose <=> D-Glucono-1,5-lactone. D-Glucose + Quinone <=> D-Glucono-1,5-lactone + Hydroquinone (R00305, EC 1.1.5.9). Catalysed by glucose dehydrogenase: gdh (SVXHr_2513).
* D-Glucose 6-phosphate <=> D-Fructose 6-phosphate (R00771, EC 5.3.1.9). Catalysed by glucose-6-phosphate isomerase: pgi.
* 1D-myo-Inositol 3-phosphate <=> myo-Inositol. 1D-myo-Inositol 3-phosphate + H2O <=> myo-Inositol + Orthophosphate (R01187, EC 3.1.3.25). Catalysed by myo-inositol-1(or 4)-monophosphatase: suhB (SVXHr_0021), suhB2 (SVXHr_0285), suhB3 (SVXHr_1613).
* Starch <=> D-Glucose 1-phosphate. Starch + Orthophosphate <=> Amylose + D-Glucose 1-phosphate (R02111, EC 2.4.1.1). Catalysed by 4-alpha-glucanotransferase: malQ (SVXHr_0560).
* L-Homoserine <=> O-Succinyl-L-homoserine. Succinyl-CoA + L-Homoserine <=> CoA + O-Succinyl-L-homoserine (R01777, EC 2.3.1.46). Catalysed by homoserine O-acetyltransferase/O-succinyltransferase: metX (SVXHr_0968).
* O-Succinyl-L-homoserine <=> Succinate + L-Cystathionine. O-Succinyl-L-homoserine + L-Cysteine <=> L-Cystathionine + Succinate (R03260, EC 2.5.1.48). Catalysed by cystathionine gamma-synthase: metB (SVXHr_0693).
* Succinate <=> Succinyl-CoA. ATP + Succinate + CoA <=> ADP + Orthophosphate + Succinyl-CoA (R00405, EC 6.2.1.5). Catalysed by succinyl-CoA synthetase alpha subunit: sucD (SVXHr_1135); succinyl-CoA synthetase beta subunit: sucC (SVXHr_1136).
* Succinate <=> Fumarate. Quinone + Succinate <=> Hydroquinone + Fumarate (R02164, EC 1.3.5.1). Catalysed by succinate dehydrogenase flavoprotein subunit: sdhA (SVXHr_1743); succinate dehydrogenase iron-sulfur subunit: sdhB (SVXHr_1742); succinate dehydrogenase cytochrome b subunit: sdhC (SVXHr_1740); succinate dehydrogenase membrane anchor subunit: sdhD (SVXHr_1741).
* L-Threonine <=> 2-Oxobutanoate. L-Threonine <=> 2-Oxobutanoate + Ammonia (R00996, EC 4.3.1.19). Catalysed by threonine dehydratase: ilvA.
* Fe-coproporphyrin III <=> Coproporphyrin III. Fe-coproporphyrin III + 2 H+ <=> Coproporphyrin III + Fe2+ (R11329, EC 4.99.1.9). Catalysed by protoporphyrin/coproporphyrin ferrochelatase: hemH.
* Aminofructose 6-phosphate <=> Iminoerythrose 4-phosphate. Aminofructose 6-phosphate + D-Ribose 5-phosphate <=> Iminoerythrose 4-phosphate + Sedoheptulose 7-phosphate (R06590, EC 2.2.1.1). Catalysed by transketolase: tktA1, tktA2.
* AMP <=> ADP. ATP + AMP <=> 2 ADP (R00127, EC 2.7.4.3). Catalysed by adenylate kinase: adk (SVXHr_2250); adenylate kinase: fap7 (SVXHr_1217).
* IMP <=> 1-(5'-Phosphoribosyl)-5-formamido-4-imidazolecarboxamide. IMP + H2O <=> 1-(5'-Phosphoribosyl)-5-formamido-4-imidazolecarboxamide (R01127, EC 3.5.4.10). Catalysed by IMP cyclohydrolase: purO (SVXHr_0574).
* IMP <=> Xanthosine 5'-phosphate. IMP + NAD+ + H2O <=> Xanthosine 5'-phosphate + NADH + H+ (R01130, EC 1.1.1.205). Catalysed by IMP dehydrogenase: guaB (SVXHr_1791), guaB2 (SVXHr_1891).
* Xanthosine 5'-phosphate <=> Xanthosine. Xanthosine 5'-phosphate + H2O <=> Xanthosine + Orthophosphate (R02719, EC 3.1.3.5). Catalysed by 5'/3'-nucleotidase: surE (SVXHr_1313).
* L-Asparagine <=> L-Aspartate. L-Asparagine + H2O <=> L-Aspartate + Ammonia (R00485, EC 3.5.1.1). Catalysed by L-asparaginase / beta-aspartyl-peptidase: iaaA (SVXHr_1160).
* L-Asparagine <=> L-Aspartate. ATP + L-Aspartate + L-Glutamine + H2O <=> AMP + Diphosphate + L-Asparagine + L-Glutamate (R00578, EC 6.3.5.4). Catalysed by asparagine synthase (glutamine-hydrolysing): asnB2 (SVXHr_0490), asnB3 (SVXHr_0865).
* (S)-Lactate <=> Pyruvate. (S)-Lactate + NAD+ <=> Pyruvate + NADH + H+ (R00703, EC 1.1.1.27). Catalysed by L-lactate dehydrogenase: ldh (SVXHr_1109).
* 5-Phosphoribosylamine <=> 5-Phospho-alpha-D-ribose 1-diphosphate. 5-Phosphoribosylamine + Diphosphate + L-Glutamate <=> L-Glutamine + 5-Phospho-alpha-D-ribose 1-diphosphate + H2O (R01072, EC 2.4.2.14). Catalysed by amidophosphoribosyltransferase: purF (SVXHr_0926).
* L-Leucine <=> 4-Methyl-2-oxopentanoate. L-Leucine + 2-Oxoglutarate <=> 4-Methyl-2-oxopentanoate + L-Glutamate (R01090, EC 2.6.1.42). Catalysed by branched-chain amino acid aminotransferase: ilvE, ilvE2, ilvE3.
* beta-D-Glucose <=> beta-D-Glucose 6-phosphate. ATP + beta-D-Glucose <=> ADP + beta-D-Glucose 6-phosphate (R01600, EC 2.7.1.2). Catalysed by glucokinase: nagC.
* alpha-D-Glucose <=> alpha-D-Glucose 6-phosphate. ATP + alpha-D-Glucose <=> ADP + alpha-D-Glucose 6-phosphate (R01786, EC 2.7.1.2). Catalysed by glucokinase: nagC.
* Bilirubin beta-diglucuronide <=> D-Urobilinogen. Bilirubin beta-diglucuronide + 2 H2O + 3 Reduced acceptor <=> D-Urobilinogen + 2 D-Glucuronate + 3 Acceptor (R04979, EC 3.2.1.31). Catalysed by beta-glucuronidase: uidA (SVXHr_1731).
* Prunasin <=> Mandelonitrile. Prunasin + H2O <=> Mandelonitrile + D-Glucose (R02558, EC 3.2.1.21). Catalysed by beta-glucosidase: bglX2, bglX3, bglX4, bglX7.
* (R,R)-Butane-2,3-diol <=> (R)-Acetoin. (R,R)-Butane-2,3-diol + NAD+ <=> (R)-Acetoin + NADH + H+ (R02946, EC 1.1.1.4). Catalysed by (R,R)-butanediol dehydrogenase / meso-butanediol dehydrogenase / diacetyl reductase: SVXHr_0971.
* Prunasin <=> Amygdalin. Prunasin + D-Glucose <=> Amygdalin + H2O (R02985, EC 3.2.1.21). Catalysed by beta-glucosidase: bglX2, bglX3, bglX4, bglX7.
* 5-Phosphoribosylamine <=> 5'-Phosphoribosylglycinamide. ATP + 5-Phosphoribosylamine + Glycine <=> ADP + Orthophosphate + 5'-Phosphoribosylglycinamide (R04144, EC 6.3.4.13). Catalysed by phosphoribosylamine---glycine ligase: purD (SVXHr_1089).
* 5'-Phosphoribosylglycinamide <=> 5'-Phosphoribosyl-N-formylglycinamide. 10-Formyltetrahydrofolate + 5'-Phosphoribosylglycinamide <=> Tetrahydrofolate + 5'-Phosphoribosyl-N-formylglycinamide (R04325, EC 2.1.2.2). Catalysed by phosphoribosylglycinamide/phosphoribosylaminoimidazolecarboxamide formyltransferase: purNH (SVXHr_0997).
* 5'-Phosphoribosyl-N-formylglycinamide <=> 2-(Formamido)-N1-(5'-phosphoribosyl)acetamidine. ATP + 5'-Phosphoribosyl-N-formylglycinamide + L-Glutamine + H2O <=> ADP + Orthophosphate + 2-(Formamido)-N1-(5'-phosphoribosyl)acetamidine + L-Glutamate (R04463, EC 6.3.5.3). Catalysed by phosphoribosylformylglycinamidine synthase subunit PurS: purS (SVXHr_2347); phosphoribosylformylglycinamidine synthase subunit PurQ / glutaminase: purQ; phosphoribosylformylglycinamidine synthase subunit PurL: purL (SVXHr_1962).
* 2-(Formamido)-N1-(5'-phosphoribosyl)acetamidine <=> Aminoimidazole ribotide. ATP + 2-(Formamido)-N1-(5'-phosphoribosyl)acetamidine <=> ADP + Orthophosphate + Aminoimidazole ribotide (R04208, EC 6.3.3.1). Catalysed by phosphoribosylformylglycinamidine cyclo-ligase: purM (SVXHr_1141).
* Aminoimidazole ribotide <=> 5-Carboxyamino-1-(5-phospho-D-ribosyl)imidazole. ATP + Aminoimidazole ribotide + HCO3- <=> ADP + Orthophosphate + 5-Carboxyamino-1-(5-phospho-D-ribosyl)imidazole (R07404, EC 6.3.4.18). Catalysed by 5-(carboxyamino)imidazole ribonucleotide synthase: purK (SVXHr_0885).
* 5-Carboxyamino-1-(5-phospho-D-ribosyl)imidazole <=> 1-(5-Phospho-D-ribosyl)-5-amino-4-imidazolecarboxylate (R07405, EC 5.4.99.18). Catalysed by 5-(carboxyamino)imidazole ribonucleotide mutase: purE (SVXHr_0886).
* 1-(5-Phospho-D-ribosyl)-5-amino-4-imidazolecarboxylate <=> 1-(5'-Phosphoribosyl)-5-amino-4-(N-succinocarboxamide)-imidazole. ATP + 1-(5-Phospho-D-ribosyl)-5-amino-4-imidazolecarboxylate + L-Aspartate <=> ADP + Orthophosphate + 1-(5'-Phosphoribosyl)-5-amino-4-(N-succinocarboxamide)-imidazole (R04591, EC 6.3.2.6). Catalysed by phosphoribosylaminoimidazole-succinocarboxamide synthase: purC (SVXHr_2362).
* 1-(5'-Phosphoribosyl)-5-amino-4-(N-succinocarboxamide)-imidazole <=> 1-(5'-Phosphoribosyl)-5-amino-4-imidazolecarboxamide. 1-(5'-Phosphoribosyl)-5-amino-4-(N-succinocarboxamide)-imidazole <=> Fumarate + 1-(5'-Phosphoribosyl)-5-amino-4-imidazolecarboxamide (R04559, EC 4.3.2.2). Catalysed by adenylosuccinate lyase: purB (SVXHr_1944).
* 1-(5'-Phosphoribosyl)-5-amino-4-imidazolecarboxamide <=> 1-(5'-Phosphoribosyl)-5-formamido-4-imidazolecarboxamide. 10-Formyltetrahydrofolate + 1-(5'-Phosphoribosyl)-5-amino-4-imidazolecarboxamide <=> Tetrahydrofolate + 1-(5'-Phosphoribosyl)-5-formamido-4-imidazolecarboxamide (R04560, EC 2.1.2.3). Catalysed by phosphoribosylglycinamide/phosphoribosylaminoimidazolecarboxamide formyltransferase: purNH.
* meso-2,3-Butanediol <=> (S)-Acetoin. meso-2,3-Butanediol + NAD+ <=> (S)-Acetoin + NADH + H+ (R10504, EC 1.1.1.-). Catalysed by (R,R)-butanediol dehydrogenase / meso-butanediol dehydrogenase / diacetyl reductase: SVXHr_0971.
* D-Fructose <=> D-Fructose 6-phosphate. ATP + D-Fructose <=> ADP + D-Fructose 6-phosphate (R00760, EC 2.7.1.4). Catalysed by fructokinase: rbsK (SVXHr_1094).
* Sucrose <=> D-Fructose. Sucrose + H2O <=> D-Fructose + D-Glucose (R00801, EC 3.2.1.20). Catalysed by alpha-glucosidase: SVXHr_0460.
* Links UDP-glucose and UDP-6-sulfoquinovose. UDP-glucose + Sulfite <=> UDP-6-sulfoquinovose + H2O (R05775, EC 3.13.1.1). Catalysed by UDP-sulfoquinovose synthase: sqdB (SVXHr_0505).
* Prephytoene diphosphate <=> all-trans-Phytoene + Diphosphate (R07270, EC 2.5.1.32). Catalysed by 15-cis-phytoene synthase: crtB.
* Enzyme N6-(dihydrolipoyl)lysine + NAD+ <=> Enzyme N6-(lipoyl)lysine + NADH + H+ (R07618, EC 1.8.1.4). Catalysed by dihydrolipoyl dehydrogenase: lpd2.

## Other genes on the map
* argB (SVXHr_0126): [amino group carrier protein]-L-2-aminoadipate/L-glutamate 6-kinase [K05828; EC 2.7.2.17, 2.7.2.19]
* argC (SVXHr_0125): [amino group carrier protein]-6-phospho-L-2-aminoadipate/5-phospho-L-glutamate reductase [K05829; EC 1.2.1.103, 1.2.1.106]
* argD (SVXHr_0127): [amino-group carrier protein]-gamma-(L-lysyl/L-ornithyl)-L-glutamate aminotransferase [K05830; EC 2.6.1.118, 2.6.1.124]

## Modules complete in this genome
* Valine/isoleucine biosynthesis, pyruvate => valine / 2-oxobutanoate => isoleucine (M00019)
* Cysteine biosynthesis, serine => cysteine (M00021)
* Tryptophan biosynthesis, chorismate => tryptophan (M00023)
* C10-C20 isoprenoid biosynthesis, bacteria (M00364)
* C10-C20 isoprenoid biosynthesis, archaea (M00365)
* Histidine biosynthesis, PRPP => histidine (M00026)
* Threonine biosynthesis, aspartate => homoserine => threonine (M00018)
* Leucine biosynthesis, 2-oxoisovalerate => 2-oxoisocaproate (M00432)
* C5 isoprenoid biosynthesis, mevalonate pathway, archaea (M00849)
* Bacterioruberin biosynthesis, archaea, lycopene => bacterioruberin (M01041)
